Inositol phosphate metabolism in an organism or community that the file does not name
Subsystem of Model Exported from COBRA Toolbox (emilpaulitz/PCM), a genome-scale metabolic model of an organism or community that the file does not name. It holds 4 reactions and 3 genes.

1. D-glyceraldehyde-3-phosphate aldose-ketose-isomerase, EC 5.3.1.1
   Glyceraldehyde 3-phosphate ⇌ glycerone phosphate  (chloroplast)
   Genes: ATTsu_0_2G21050

2. 1D-myo-inositol-3-phosphate lyase (isomerizing), EC 5.5.1.4
   D-Glucose 6-phosphate → 1D-myo-Inositol 3-phosphate  (chloroplast)

3. 1D-myo-inositol 3-phosphate phosphohydrolase, EC 3.1.3.25
   H2O, water + 1D-myo-Inositol 3-phosphate → Orthophosphate + 2 H+, proton + myo-Inositol  (chloroplast)
   Genes: At1g31190 or At4g39120
   Note: Imported from aragem model, gpr from Uniprot

4. ATP:1D-myo-inositol 3-phosphotransferase;, EC 2.7.1.64
   Adenosine 5-triphosphate + H+, proton + myo-Inositol → Adenosine 5-diphosphate + 1D-myo-Inositol 3-phosphate  (chloroplast)
   Note: Evidence and GPR from Uniprot or BRENDA